AGORA2 Enterococcus faecium VRE 110: Propanoate metabolism
Organism: Enterococcus faecium VRE 110
4 reactions and 4 genes.

1. Acetoacetyl Coenzyme A:Acetate Coa-Transferase, EC 6.2.1.16
   Acetoacetate + ATP + CoA → Acetoacetyl-CoA + AMP + Diphosphate  (cytosol)
   Genes: unknown gene and SM7_RS16205

2. 2-Oxobutanoate formate lyase, EC 2.3.1.54
   2-Oxobutanoate + CoA → Formate + Propanoyl-CoA  (cytosol)
   Genes: SM7_RS17440

3. Phosphate acetyltransferase, EC 2.3.1.8
   phosphate + Propanoyl-CoA → CoA + Propanoyl phosphate  (cytosol)
   Genes: SM7_RS06055

4. Propionate kinase, EC 2.7.2.1
   ADP + Propanoyl phosphate ⇌ ATP + Propionate  (cytosol)
   Genes: SM7_RS04515